AGORA 1.03 Campylobacter jejuni jejuni M1: Tyrosine metabolism
Organism: Campylobacter jejuni jejuni M1
4 reactions and 2 genes.

- L-Arogenate + Nicotinamide adenine dinucleotide ⇌ carbon dioxide + Nicotinamide adenine dinucleotide - reduced + L-tyrosine in the cytosol. Arogenate dehydrogenase (NAD+), encoded by 645464.7.peg.127.
- 2-Oxoglutarate + L-tyrosine ⇌ 3-(4-hydroxyphenyl)pyruvate + L-glutamate(1-) in the cytosol. Tyrosine Transaminase (EC 2.6.1.1, 2.6.1.5, 2.6.1.57), encoded by 645464.3.peg.300.
- Nicotinamide adenine dinucleotide + Prephenate → 3-(4-hydroxyphenyl)pyruvate + carbon dioxide + Nicotinamide adenine dinucleotide - reduced in the cytosol. prephenate dehydrogenase (EC 1.3.1.12), encoded by 645464.7.peg.127.
- Nicotinamide adenine dinucleotide phosphate + Prephenate → 3-(4-hydroxyphenyl)pyruvate + carbon dioxide + Nicotinamide adenine dinucleotide phosphate - reduced in the cytosol. PrephenateNADP+ oxidoreductase(decarboxylating) (EC 1.3.1.13), encoded by 645464.7.peg.127.